Cardiolipin Biosynthesis CL(10:0/10:0/10:0/i-17:0) (SMP0596629)

Organism: Rattus norvegicus
Category: Metabolite Pathway / Metabolic
Propagated by homology from SMP0175301

Summary
Cardiolipin (CL) is an important component of the inner mitochondrial membrane where it constitutes about 20% of the total lipid composition. It is essential for the optimal function of numerous enzymes that are involved in mitochondrial energy metabolism (Wikipedia). Cardiolipin biosynthesis occurs mainly in the mitochondria, but there also exists an alternative synthesis route for CDP-diacylglycerol that takes place in the endoplasmic reticulum. This second route may supplement this pathway. All membrane-localized enzymes are coloured dark green in the image. First, dihydroxyacetone phosphate (or glycerone phosphate) from glycolysis is used by the cytosolic enzyme glycerol-3-phosphate dehydrogenase [NAD(+)] to synthesize sn-glycerol 3-phosphate. Second, the mitochondrial outer membrane enzyme glycerol-3-phosphate acyltransferase esterifies an acyl-group to the sn-1 position of sn-glycerol 3-phosphate to form 1-acyl-sn-glycerol 3-phosphate (lysophosphatidic acid or LPA). Third, the enzyme 1-acyl-sn-glycerol-3-phosphate acyltransferase converts LPA into phosphatidic acid (PA or 1,2-diacyl-sn-glycerol 3-phosphate) by esterifying an acyl-group to the sn-2 position of the glycerol backbone. PA is then transferred to the inner mitochondrial membrane to continue cardiolipin synthesis. Fourth, magnesium-dependent phosphatidate cytidylyltransferase catalyzes the conversion of PA into CDP-diacylglycerol. Fifth, CDP-diacylglycerol--glycerol-3-phosphate 3-phosphatidyltransferase synthesizes phosphatidylglycerophosphate (PGP). Sixth, phosphatidylglycerophosphatase and protein-tyrosine phosphatase dephosphorylates PGP to form phosphatidylglycerol (PG). Last, cardiolipin synthase catalyzes the synthesis of cardiolipin by transferring a phosphatidyl group from a second CDP-diacylglycerol to PG. It requires a divalent metal cation cofactor.

References
PMID 15057822, PMID 22673903, PMID 15489334, PMID 15632090